De Novo Triacylglycerol Biosynthesis TG(8:0/i-14:0/10:0) (PW163880)

Organism: Bos taurus
Category: Metabolic
Propagated by homology from PW038478

Reactions among these elements:
1. Dihydroxyacetone phosphate + NADH => Glycerol 3-phosphate + NAD; catalyst: Glycerol-3-phosphate dehydrogenase [NAD(+)], cytoplasmic (GPD1)
2. Octanoyl-CoA + Glycerol 3-phosphate => Coenzyme A + LysoPA(8:0/0:0); catalyst: Glycerol-3-phosphate acyltransferase (GNPAT)
3. LysoPA(8:0/0:0) + Isotetradecanoyl-CoA => Coenzyme A + PA(8:0/i-14:0); catalyst: 1-Acyl-sn-glycerol-3-phosphate acyltransferase (AGPAT1)
4. PA(8:0/i-14:0) + Water => DG(8:0/i-14:0/0:0) + Phosphate; catalyst: Phosphatidate phosphatase
5. DG(8:0/i-14:0/0:0) + Decanoyl-CoA => TG(8:0/i-14:0/10:0) + Coenzyme A; catalyst: Diacylglycerol O-acyltransferase

Proteins:
Glycerol-3-phosphate dehydrogenase [NAD(+)], cytoplasmic (GPD1, Q5EA88)

Metabolites:
Coenzyme A; Decanoyl-CoA; DG(8:0/i-14:0/0:0); Dihydroxyacetone phosphate; Glycerol 3-phosphate; Hydrogen Ion; Isotetradecanoyl-CoA; LysoPA(8:0/0:0); NAD; NADH; Octanoyl-CoA; PA(8:0/i-14:0); Phosphate; TG(8:0/i-14:0/10:0); Water

Description:
A triglyceride (TG, triacylglycerol, TAG, or triacylglyceride) is an ester derived from glycerol and three fatty acids. Triglycerides are the main constituents of body fat in humans and other animals, as well as vegetable fat. They are also present in the blood to enable the bidirectional transference of adipose fat and blood glucose from the liver, and are a major component of human skin oils. (Wikipedia) De novo biosynthesis of triglycerides is also known as the phosphatidic acid pathway, and it is mainly associated with the liver and adipose tissue. All membrane-localized enzymes are coloured dark green in the image. First, dihydroxyacetone phosphate (or glycerone phosphate) from glycolysis is used by the cytosolic enzyme glycerol-3-phosphate dehydrogenase [NAD(+)] to synthesize sn-glycerol 3-phosphate. Second, the mitochondrial outer membrane enzyme glycerol-3-phosphate acyltransferase esterifies an acyl-group to the sn-1 position of sn-glycerol 3-phosphate to form 1-acyl-sn-glycerol 3-phosphate (lysophosphatidic acid or LPA). The next three steps are localized to the endoplasmic reticulum membrane. The enzyme 1-acyl-sn-glycerol-3-phosphate acyltransferase converts LPA into phosphatidic acid (1,2-diacyl-sn-glycerol 3-phosphate) by esterifying an acyl-group to the sn-2 position of the glycerol backbone. Next, magnesium-dependent phosphatidate phosphatase catalyzes the conversion of phosphatidic acid into diacylglycerol. Last, the enzyme diacylglycerol O-acyltransferase synthesizes triacylglycerol from diacylglycerol and a fatty acyl-CoA.